C_ramosum (behzadk/ParaGEM): genome-scale metabolic model of an organism or community that the file does not name
File C_ramosum.xml in the GitHub repository behzadk/ParaGEM.

The model has 1094 reactions, 852 metabolites and 592 genes. Metabolites by compartment: cytosol 647, extracellular space 127, periplasm 78.
The model file names no subsystems; reactions are grouped by the subsystem or pathway that their identifiers have in BiGG, VMH, KEGG or MetaCyc, so a group may be only a fragment of its pathway.

Subsystems (reactions, genes):
- Exchange and demand reactions: 129, 0
- Cell Envelope Biosynthesis: 87, 37
- Cofactor and Prosthetic Group Biosynthesis: 82, 71
- Transport: 75, 71
- Nucleotide Salvage Pathway: 69, 48
- Glycerophospholipid metabolism: 63, 11
- Alternate Carbon Metabolism: 61, 66
- Transport, Inner Membrane: 42, 21
- Transport, Outer Membrane Porin: 32, 1
- Transport, extracellular: 26, 12
- Purine and Pyrimidine Biosynthesis: 22, 23
- Arginine and proline metabolism: 21, 17
- Tyrosine, Tryptophan, and Phenylalanine Metabolism: 19, 23
- Methionine Metabolism: 18, 14
- Valine, leucine, and isoleucine metabolism: 15, 12
- Reactions with no subsystem: 15, 13
- Glycolysis / Gluconeogenesis: 15, 30
- Inorganic Ion Transport and Metabolism: 14, 12
- Cysteine Metabolism: 13, 17
- Threonine and Lysine Metabolism: 13, 18
- Folate Metabolism: 13, 4
- Membrane Lipid Metabolism: 12, 4
- Murein Recycling: 12, 5
- Pentose phosphate pathway: 12, 19
- Lipids: 10, 0
- Carbohydrates and related molecules: 10, 6
- Histidine metabolism: 10, 13
- Amino acids and related molecules: 8, 6
- Oxidative Phosphorylation: 8, 6
- Cell wall: 8, 0
- Pyruvate metabolism: 7, 13
- Citric Acid Cycle: 7, 5
- Alanine and Aspartate Metabolism: 7, 14
- Galactose metabolism: 6, 4
- Glycine and Serine Metabolism: 6, 8
- Glutamate metabolism: 6, 5
- Fatty acid synthesis: 6, 0
- Nucleotides and nucleic acids: 6, 2
- Amino Acid Metabolism: 5, 5
- Starch and sucrose metabolism: 5, 7
- Pyrimidine metabolism: 5, 3
- Energy Metabolism: 5, 5
- Aromatic Compound degradation: 4, 0
- Methylglyoxal Metabolism: 4, 4
- Murein Biosynthesis: 4, 4
- Lysine biosynthesis: 3, 2
- Nucleotide Metabolism: 3, 3
- Mannan Metabolism: 3, 1
- Valine, leucine and isoleucine degradation: 3, 0
- Coenzymes and prosthetic groups: 2, 1
- TCA cycle: 2, 1
- Butanoate metabolism: 2, 2
- Lysine metabolism: 2, 0
- Polyprenyl Metabolism: 2, 2
- Fatty Acid Degradation: 2, 0
- Fructose and mannose metabolism: 2, 2
- Glucan Metabolism: 2, 2
- Nitrite metabolism: 2, 2
- Transport, Outer Membrane: 2, 1
- Glycine, serine, alanine, and threonine metabolism: 2, 2
- Central Metabolism: 2, 2
- Laminarine Metabolism: 2, 2
- Mannitol Metabolism: 2, 1
- Redox Metabolism: 2, 0
- NAD Metabolism: 2, 3
- Biomass and maintenance functions: 2, 3
- Sulfur metabolism: 2, 0
- Nucleotides: 1, 1
- Thiamine metabolism: 1, 1
- IMP Biosynthesis: 1, 1
- Glycerolipid metabolism: 1, 2
- Phenylalanine, tyrosine and tryptophan biosynthesis: 1, 2
- beta-Alanine metabolism: 1, 0
- Cellulose Metabolism: 1, 0
- Folate biosynthesis: 1, 0
- Fatty Acid Metabolism: 1, 0
- Teichoic acid biosynthesis: 1, 2
- Glyoxylate Metabolism: 1, 1
- Calvin cycle/Pentose phosphate pathway: 1, 1
- Citrate cycle (TCA cycle): 1, 1
- Nicotinate and nicotinamide metabolism: 1, 1
- Nitrogen metabolism: 1, 2
- Nitrate Reduction Pathway: 1, 0
- Anaplerotic Reactions: 1, 2
- Respiration: 1, 1
- Vitamins and Cofactor Biosynthesis: 1, 1
- Starch metabolism: 1, 1
- Pyridoxine Metabolism: 1, 0
- Raffinose Metabolism: 1, 2
- Alternate Carbon source: 1, 1
- Secondary transporters: 1, 0
- Lipopolysaccharide biosynthesis: 1, 1
- Cofactor and Prosthetic Group Metabolism: 1, 4
- Tryptophan metabolism: 1, 3
- Aminosugar metabolism: 1, 1
- UREA CYCLE: 1, 0

Biomass reaction Biomass reaction: 0.0002165 10-Formyltetrahydrofolate + 0.498716 L-Alanine + 0.0002165 S-Adenosyl-L-methionine + 0.28717 L-Arginine + 0.234029 L-Asparagine + 0.234029 L-Aspartate + 52.5472 ATP + 0.00505328 Calcium + 0.00505328 Chloride + 0.00055921 Coenzyme A + 9.70851e-05 Co2+ + 0.129616 CTP + 0.000688333 Cu2+ + 0.0889105 L-Cysteine + 0.0254033 DATP + 0.0262295 DCTP + 0.0262295 DGTP + 0.0254033 DTTP + 0.0002165 Flavin adenine dinucleotide oxidized + 0.00651927 Fe2+ + 0.00758041 Fe3+ + 0.255489 L-Glutamine + 0.255489 L-Glutamate + 0.59478 Glycine + 0.000970851 Glycerol teichoic acid n45 unlinked unsubstituted + 0.000970851 Glycerol teichoic acid n45 unlinked D ala substituted + 0.000970851 Glycerol teichoic acid n45 unlinked glucose substituted + 0.208826 GTP + 47.1848 H2O + 0.0919765 L-Histidine + 0.28206 L-Isoleucine + 0.189503 Potassium + 0.437399 L-Leucine + 4.85426e-05 Lipoteichoic acid n24 linked glucose substituted + 4.85426e-05 Lipoteichoic acid n24 linked N acetyl D glucosamine + 4.85426e-05 Lipoteichoic acid n24 linked D alanine substituted + 4.85426e-05 Lipoteichoic acid n24 linked unsubstituted + 0.333158 L-Lysine + 0.149206 L-Methionine + 0.00842213 Magnesium + 0.0002165 5,10-Methylenetetrahydrofolate + 0.000670858 Mn2+ + 9.70851e-05 Menaquinol 8 + 0.00177763 Nicotinamide adenine dinucleotide + 0.00043397 Nicotinamide adenine dinucleotide phosphate + 0.00970851 Peptidoglycan subunit of Bacillus subtilis + 0.179865 L-Phenylalanine + 0.214611 L-Proline + 0.0002165 Pyridoxal 5'-phosphate + 0.0002165 Riboflavin + 0.209502 L-Serine + 0.00421155 Sulfate + 0.0002165 5,6,7,8-Tetrahydrofolate + 0.0002165 Thiamine diphosphate + 0.246292 L-Threonine + 0.0551861 L-Tryptophan + 0.133876 L-Tyrosine + 0.139904 UTP + 0.410827 L-Valine + 0.00033106 Zinc => 52.3774 ADP + 52.3774 H+ + 52.3732 Phosphate + 0.751345 Diphosphate